One subsystem of EMBL GEMs Enterococcus dispar ATCC 51266, a genome-scale metabolic model of Enterococcus dispar ATCC 51266: 4 reactions.
The model file names no subsystems; reactions are grouped by the subsystem or pathway that their identifiers have in BiGG, VMH, KEGG or MetaCyc, so a group may be only a fragment of its pathway.

1. Galactosyltransferase LPS O antigen biosynthesis
   Undecaprenyl phosphate + UDPgalactose -> UMP + Undecaprenyl-diphosphate-galactose  (cytosol)

2. Rhamnosyl transferase LPS O antigen biosynthesis
   DTDP-L-rhamnose + Undecaprenyl-diphosphate-galactose -> DTDP + H+ + Undecaprenyl-diphosphate-galactose-rhamnose  (cytosol)

3. Mannosyl transferase LPS O antigen biosynthesis
   GDP-D-mannose + Undecaprenyl-diphosphate-galactose-rhamnose -> GDP + H+ + Undecaprenyl-diphosphate-galactose-rhamnose-mannose  (cytosol)

4. Abequosyl transferase LPS O antigen biosynthesis
   Undecaprenyl-diphosphate-galactose-rhamnose-mannose + CDP-abequose -> CDP + H+ + Undecaprenyl diphosphate galactose-rhamnose-mannose-abequose  (cytosol)

Subsystem: Lipopolysaccharide Biosynthesis / Recycling